A KEGG organism pathway
Organism: Mycobacteroides abscessus ATCC 19977 (Prokaryotes > Bacteria > Actinomycetota > Mycobacteroides)
The steps and any description are KEGG's general ones. This genome's genes are matched to them by orthology.

[Genes]
- MAB_0418: Probable endonuclease III protein [K10773; EC 3.2.2.-, 4.2.99.18]
- MAB_3283c: Uracil-DNA glycosylase (UDG) [K03648; EC 3.2.2.27]
- MAB_0558c: Probable adenine glycosylase (MutY) [K03575; EC 3.2.2.31]
- MAB_2352: Putative 3-methyladenine DNA glycosylase [K03652; EC 3.2.2.21]
- MAB_3255c: Formamidopyrimidine-DNA glycosylase (MutM) [K10563; EC 3.2.2.23, 4.2.99.18]
- MAB_1038: Putative formamidopyrimidine-DNA glycosylase [K10563; EC 3.2.2.23, 4.2.99.18]
- MAB_4728c: Putative DNA glycosylase Nei [K05522; EC 3.2.2.-, 4.2.99.18]
- MAB_1575: Probable formamidopyrimidine-DNA glycolase [K05522; EC 3.2.2.-, 4.2.99.18]
- MAB_2333c: Putative 3-methyladenine DNA glycosylase AlkA [K13529; EC 3.2.2.21]
- MAB_1349: Probable DNA-3-methyladenine glycosylase I TagA [K01246; EC 3.2.2.20]
- MAB_4189: Probable exodeoxyribonuclease III protein XthA [K01142; EC 3.1.11.2]
- MAB_3684c: Putative exodeoxyribonuclease [K01142; EC 3.1.11.2]
- MAB_2615c: DNA polymerase (POL I) [K02335; EC 2.7.7.7]
- MAB_3345c: DNA ligase (polydeoxyribonucleotide synthase NAD+) [K01972; EC 6.5.1.2]

The pathway described above: Base excision repair - Mycobacteroides abscessus ATCC 19977
KEGG pathway mab03410
Class: Genetic Information Processing > Replication and repair
